# Carbon metabolism - Ziziphus jujuba (Chinese jujube)
KEGG pathway zju01200
Organism: Ziziphus jujuba (Chinese jujube) (Eukaryotes > Plants > Eudicots > Buckthorn family)
Projected from a reference pathway through KEGG orthologs, so not all of it need apply to this organism.
Class: Pathway map

Reductive pentose phosphate cycle (Calvin cycle) (module M00165, complete in this genome)
Step 1: CO2 + D-Ribulose 1,5-bisphosphate => 3-Phospho-D-glycerate. D-Ribulose 1,5-bisphosphate + CO2 + H2O <=> 2 3-Phospho-D-glycerate (R00024, EC 4.1.1.39). Catalysed by ribulose-bisphosphate carboxylase large chain: rbcL (27963855); ribulose-bisphosphate carboxylase small chain: 107403244, 107417353, 107429454.
Step 2: 3-Phospho-D-glycerate <=> 3-Phospho-D-glyceroyl phosphate. ATP + 3-Phospho-D-glycerate <=> ADP + 3-Phospho-D-glyceroyl phosphate (R01512, EC 2.7.2.3). Catalysed by phosphoglycerate kinase: 107417915, 107417916, 107431911.
Step 3: 3-Phospho-D-glyceroyl phosphate <=> D-Glyceraldehyde 3-phosphate. D-Glyceraldehyde 3-phosphate + Orthophosphate + NAD+ <=> 3-Phospho-D-glyceroyl phosphate + NADH + H+ (R01061, EC 1.2.1.12). Catalysed by glyceraldehyde 3-phosphate dehydrogenase (phosphorylating): 107412780, GAPDH (107418185), 107421536, 107428378. Alternatively: D-Glyceraldehyde 3-phosphate + Orthophosphate + NADP+ <=> 3-Phospho-D-glyceroyl phosphate + NADPH + H+ (R01063, EC 1.2.1.13). Catalysed by glyceraldehyde-3-phosphate dehydrogenase (NADP+) (phosphorylating): 107419772, 107427982.
Step 4: D-Glyceraldehyde 3-phosphate <=> Glycerone phosphate (R01015, EC 5.3.1.1). Catalysed by triosephosphate isomerase (TIM): 107410997, 107413459, 107427583.
Step 5: D-Glyceraldehyde 3-phosphate + Glycerone phosphate <=> D-Fructose 1,6-bisphosphate. D-Fructose 1,6-bisphosphate <=> Glycerone phosphate + D-Glyceraldehyde 3-phosphate (R01068, EC 4.1.2.13). Catalysed by fructose-bisphosphate aldolase, class I: 107407446, 107413340, 107426784, 107432148, 125419437.
Step 6: D-Fructose 1,6-bisphosphate => D-Fructose 6-phosphate. D-Fructose 1,6-bisphosphate + H2O <=> D-Fructose 6-phosphate + Orthophosphate (R00762, EC 3.1.3.11). Catalysed by fructose-1,6-bisphosphatase I: 107421671, 107427681, 107430709, 107430723.
Step 7: D-Fructose 6-phosphate + D-Glyceraldehyde 3-phosphate <=> D-Erythrose 4-phosphate + D-Xylulose 5-phosphate (R01067, EC 2.2.1.1). Catalysed by transketolase: 107423610.
Step 8: D-Erythrose 4-phosphate + Glycerone phosphate => Sedoheptulose 1,7-bisphosphate. Sedoheptulose 1,7-bisphosphate <=> Glycerone phosphate + D-Erythrose 4-phosphate (R01829, EC 4.1.2.13). Catalysed by fructose-bisphosphate aldolase, class I: 107407446, 107413340, 107426784, 107432148, 125419437.
Step 9: From the product of step 7: D-Erythrose 4-phosphate + D-Fructose 6-phosphate <=> Sedoheptulose 7-phosphate + D-Glyceraldehyde 3-phosphate. Sedoheptulose 7-phosphate + D-Glyceraldehyde 3-phosphate <=> D-Erythrose 4-phosphate + D-Fructose 6-phosphate (R08575, EC 2.2.1.2). Catalysed by transaldolase: 107429684, 107430300.
Step 10: From the product of step 8: Sedoheptulose 1,7-bisphosphate => Sedoheptulose 7-phosphate. Sedoheptulose 1,7-bisphosphate + H2O <=> Sedoheptulose 7-phosphate + Orthophosphate (R01845, EC 3.1.3.37). Catalysed by sedoheptulose-bisphosphatase: 107403731, 107413771.
Step 11: Sedoheptulose 7-phosphate + D-Glyceraldehyde 3-phosphate <=> D-Ribose 5-phosphate + D-Xylulose 5-phosphate (R01641, EC 2.2.1.1). Catalysed by transketolase: 107423610.
Step 12: D-Ribose 5-phosphate <=> D-Ribulose 5-phosphate (R01056, EC 5.3.1.6). Catalysed by ribose 5-phosphate isomerase A: 107412211, 107429360, 107433843.
Step 13: From the product of step 11: D-Xylulose 5-phosphate <=> D-Ribulose 5-phosphate. D-Ribulose 5-phosphate <=> D-Xylulose 5-phosphate (R01529, EC 5.1.3.1). Catalysed by ribulose-phosphate 3-epimerase: 107419187, 107427868.
Step 14: D-Ribulose 5-phosphate => D-Ribulose 1,5-bisphosphate. ATP + D-Ribulose 5-phosphate <=> ADP + D-Ribulose 1,5-bisphosphate (R01523, EC 2.7.1.19). Catalysed by phosphoribulokinase: 107434568.

Photorespiration (module M00532, complete in this genome)
Step 1: D-Ribulose 1,5-bisphosphate => 2-Phosphoglycolate + 3-Phospho-D-glycerate. D-Ribulose 1,5-bisphosphate + Oxygen <=> 3-Phospho-D-glycerate + 2-Phosphoglycolate (R03140, EC 4.1.1.39). Catalysed by ribulose-bisphosphate carboxylase large chain: rbcL; ribulose-bisphosphate carboxylase small chain: 107403244, 107417353, 107429454.
Step 2: 2-Phosphoglycolate => Glycolate. 2-Phosphoglycolate + H2O <=> Glycolate + Orthophosphate (R01334, EC 3.1.3.18). Catalysed by phosphoglycolate phosphatase: 107416543, 125421180.
Step 3: Glycolate + Oxygen <=> Glyoxylate + Hydrogen peroxide (R00475, EC 1.1.3.15). Catalysed by (S)-2-hydroxy-acid oxidase: 107412675, 107423371, 107434735, 107434802, 107434825.
Step 4: Hydrogen peroxide => Oxygen. 2 Hydrogen peroxide <=> Oxygen + 2 H2O (R00009, EC 1.11.1.6). Catalysed by catalase: 107419839.
Step 5: From the product of step 3: Glyoxylate + L-Glutamate => 2-Oxoglutarate + Glycine. Glycine + 2-Oxoglutarate <=> Glyoxylate + L-Glutamate (R00372, EC 2.6.1.4, 2.6.1.44). Catalysed by alanine-glyoxylate transaminase / (R)-3-amino-2-methylpropionate-pyruvate transaminase: 107431291, 125423957; alanine-glyoxylate transaminase / serine-glyoxylate transaminase / serine-pyruvate transaminase: 107410735; glutamate--glyoxylate aminotransferase: 107428611.
Alternative to step 5: Glyoxylate => Glycine. L-Alanine + Glyoxylate <=> Pyruvate + Glycine (R00369, EC 2.6.1.44). Catalysed by alanine-glyoxylate transaminase / (R)-3-amino-2-methylpropionate-pyruvate transaminase: 107431291, 125423957; alanine-glyoxylate transaminase / serine-glyoxylate transaminase / serine-pyruvate transaminase: 107410735; glutamate--glyoxylate aminotransferase: 107428611.
Step 6: Glycine => L-Serine. 5,10-Methylenetetrahydrofolate + Glycine + H2O <=> Tetrahydrofolate + L-Serine (R00945, EC 2.1.2.1). Catalysed by glycine hydroxymethyltransferase: 107415199, 107419013, 107420981, 107421349, 107422362, 107425121.
Step 7: L-Serine + Glyoxylate <=> Hydroxypyruvate + Glycine (R00588, EC 2.6.1.45). Catalysed by alanine-glyoxylate transaminase / serine-glyoxylate transaminase / serine-pyruvate transaminase: 107410735.
Step 8: Hydroxypyruvate => D-Glycerate. D-Glycerate + NAD+ <=> Hydroxypyruvate + NADH + H+ (R01388, EC 1.1.1.29, 1.1.1.81). Catalysed by glycerate dehydrogenase: 107427284; glyoxylate/hydroxypyruvate reductase: 107432636, 107432643. Alternatively: D-Glycerate + NADP+ <=> Hydroxypyruvate + NADPH + H+ (R01392, EC 1.1.1.79, 1.1.1.81). Catalysed by glyoxylate/hydroxypyruvate reductase: 107432636, 107432643; glyoxylate/succinic semialdehyde reductase: 107415818, 107425230.
Step 9: D-Glycerate => 3-Phospho-D-glycerate. ATP + D-Glycerate <=> ADP + 3-Phospho-D-glycerate (R01514, EC 2.7.1.31). Catalysed by D-glycerate 3-kinase: 107406692.
Step 10: From the product of step 7: Glycine => Ammonia. Glycine + Tetrahydrofolate + NAD+ <=> 5,10-Methylenetetrahydrofolate + Ammonia + CO2 + NADH + H+ (R01221, EC 1.4.1.27). Catalysed by glycine cleavage system P protein (glycine dehydrogenase): 107420125; dihydrolipoyl dehydrogenase: 107433276, 107433340; glycine cleavage system T protein (aminomethyltransferase): 107404484; glycine cleavage system H protein: 107416860, 107419686, 107430490.

Pentose phosphate pathway (Pentose phosphate cycle) (module M00004, complete in this genome)
Step 1: beta-D-Glucose 6-phosphate => D-Glucono-1,5-lactone 6-phosphate. beta-D-Glucose 6-phosphate + NADP+ <=> D-Glucono-1,5-lactone 6-phosphate + NADPH + H+ (R02736, EC 1.1.1.363, 1.1.1.49). Catalysed by glucose-6-phosphate 1-dehydrogenase: 107411652, 107415153, 107429733, 107433907. Alternatively: beta-D-Glucose 6-phosphate + NAD+ <=> D-Glucono-1,5-lactone 6-phosphate + NADH + H+ (R10907, EC 1.1.1.363). Catalysed by glucose-6-phosphate 1-dehydrogenase: 107411652, 107415153, 107429733, 107433907.
Step 2: D-Glucono-1,5-lactone 6-phosphate => 6-Phospho-D-gluconate. D-Glucono-1,5-lactone 6-phosphate + H2O <=> 6-Phospho-D-gluconate (R02035, EC 3.1.1.31). Catalysed by 6-phosphogluconolactonase: 107415001, 107429034.
Step 3: 6-Phospho-D-gluconate => D-Ribulose 5-phosphate. 6-Phospho-D-gluconate + NADP+ <=> D-Ribulose 5-phosphate + CO2 + NADPH + H+ (R01528, EC 1.1.1.44). Catalysed by 6-phosphogluconate dehydrogenase: 107406679, 107406734, 107429152. Alternatively: 6-Phospho-D-gluconate + NAD+ <=> D-Ribulose 5-phosphate + CO2 + NADH + H+ (R10221, EC 1.1.1.343). Catalysed by 6-phosphogluconate dehydrogenase: 107406679, 107406734, 107429152.
Step 4: D-Ribulose 5-phosphate <=> D-Xylulose 5-phosphate. Reaction R01529 (107419187, 107427868), as in step 13 of module M00165.
Step 5: From the product of step 3: D-Ribulose 5-phosphate <=> D-Ribose 5-phosphate. Reaction R01056 (107412211, 107429360, 107433843), as in step 12 of module M00165.
Step 6: D-Ribose 5-phosphate + D-Xylulose 5-phosphate <=> Sedoheptulose 7-phosphate + D-Glyceraldehyde 3-phosphate. Reaction R01641 (107423610), as in step 11 of module M00165.
Step 7: Sedoheptulose 7-phosphate + D-Glyceraldehyde 3-phosphate <=> D-Erythrose 4-phosphate + D-Fructose 6-phosphate. Reaction R08575 (107429684, 107430300), as in step 9 of module M00165.
Step 8: D-Erythrose 4-phosphate + D-Xylulose 5-phosphate <=> D-Fructose 6-phosphate + D-Glyceraldehyde 3-phosphate. Reaction R01067 (107423610), as in step 7 of module M00165.
Step 9: D-Fructose 6-phosphate <=> alpha-D-Glucose 6-phosphate. alpha-D-Glucose 6-phosphate <=> D-Fructose 6-phosphate (R13199, EC 5.3.1.9). Catalysed by glucose-6-phosphate isomerase: 107411169, 107420275.
Step 10: alpha-D-Glucose 6-phosphate <=> beta-D-Glucose 6-phosphate (R02739, EC 5.3.1.9). Catalysed by glucose-6-phosphate isomerase: 107411169, 107420275.

Glycolysis (Embden-Meyerhof pathway), glucose => pyruvate (module M00001, complete in this genome)
Step 1: alpha-D-Glucose => alpha-D-Glucose 6-phosphate. ATP + alpha-D-Glucose <=> ADP + alpha-D-Glucose 6-phosphate (R01786, EC 2.7.1.1). Catalysed by hexokinase: 107425017, 107435312, 107435837, 125419476, 125419907.
Step 2: alpha-D-Glucose 6-phosphate <=> D-Fructose 6-phosphate. Reaction R13199 (107411169, 107420275), as in step 9 of module M00004.
Step 3: D-Fructose 6-phosphate => D-Fructose 1,6-bisphosphate. ATP + D-Fructose 6-phosphate <=> ADP + D-Fructose 1,6-bisphosphate (R00756, EC 2.7.1.11). Catalysed by 6-phosphofructokinase 1: 107407311, 107414109, 107416407, 107420889, 107432820, 107435049.
Step 4: D-Fructose 1,6-bisphosphate <=> Glycerone phosphate + D-Glyceraldehyde 3-phosphate. Reaction R01068 (107407446, 107413340, 107426784, 107432148, 125419437), as in step 5 of module M00165.
Step 5: Glycerone phosphate <=> D-Glyceraldehyde 3-phosphate. Reaction R01015 (107410997, 107413459, 107427583), as in step 4 of module M00165.
Step 6: D-Glyceraldehyde 3-phosphate <=> 3-Phospho-D-glyceroyl phosphate. Reaction R01061 (107412780, GAPDH, 107421536, 107428378), as in step 3 of module M00165. Alternatively: Reaction R01063 (107419772, 107427982), as in step 3 of module M00165.
Step 7: 3-Phospho-D-glyceroyl phosphate <=> 3-Phospho-D-glycerate. Reaction R01512 (107417915, 107417916, 107431911), as in step 2 of module M00165.
Step 8: 3-Phospho-D-glycerate <=> 2-Phospho-D-glycerate. 2-Phospho-D-glycerate <=> 3-Phospho-D-glycerate (R01518, EC 5.4.2.11, 5.4.2.12). Catalysed by 2,3-bisphosphoglycerate-dependent phosphoglycerate mutase: 107420955, 107425424; 2,3-bisphosphoglycerate-independent phosphoglycerate mutase: 107431219; 2,3-bisphosphoglycerate-dependent phosphoglycerate mutase: 107410587.
Step 9: 2-Phospho-D-glycerate <=> Phosphoenolpyruvate. 2-Phospho-D-glycerate <=> Phosphoenolpyruvate + H2O (R00658, EC 4.2.1.11). Catalysed by enolase 1/2/3: 107410935, 107414254, 107419014, 107432150.
Step 10: Phosphoenolpyruvate => Pyruvate. ATP + Pyruvate <=> ADP + Phosphoenolpyruvate (R00200, EC 2.7.1.40). Catalysed by pyruvate kinase: 107413096, 107413172, 107414649, 107419362, 107421991, 107425941, 107430461, 107432061, 107433793, 107434216.

Citrate cycle (TCA cycle, Krebs cycle) (module M00009, complete in this genome)
Step 1: Acetyl-CoA + Oxaloacetate <=> Citrate. Citrate + CoA <=> Acetyl-CoA + H2O + Oxaloacetate (R00351, EC 2.3.3.1). Catalysed by citrate synthase: 107416375, 107435083.
Step 2: Citrate => Isocitrate. Citrate <=> cis-Aconitate + H2O (R01325, EC 4.2.1.3). Catalysed by aconitate hydratase: 107409695, 107424464, 107433052, 107433060. Then: Isocitrate <=> cis-Aconitate + H2O (R01900, EC 4.2.1.3). Catalysed by aconitate hydratase: 107409695, 107424464, 107433052, 107433060. Alternatively: Citrate <=> Isocitrate (R01324, EC 4.2.1.3). Catalysed by aconitate hydratase: 107409695, 107424464, 107433052, 107433060.
Step 3: Isocitrate => 2-Oxoglutarate. Isocitrate + NADP+ <=> Oxalosuccinate + NADPH + H+ (R01899, EC 1.1.1.42). Catalysed by isocitrate dehydrogenase: 107415286, 107415806, 107424540. Then: Oxalosuccinate <=> 2-Oxoglutarate + CO2 (R00268, EC 1.1.1.42). Catalysed by isocitrate dehydrogenase: 107415286, 107415806, 107424540. Alternatively: Isocitrate + NADP+ <=> 2-Oxoglutarate + CO2 + NADPH + H+ (R00267, EC 1.1.1.42). Catalysed by isocitrate dehydrogenase: 107415286, 107415806, 107424540. Alternatively: Isocitrate + NAD+ <=> 2-Oxoglutarate + CO2 + NADH + H+ (R00709, EC 1.1.1.41). Catalysed by isocitrate dehydrogenase (NAD+): 107404214, 107424289, 107427207.
Step 4: 2-Oxoglutarate + Enzyme N6-(lipoyl)lysine => [Dihydrolipoyllysine-residue succinyltransferase] S-succinyldihydrolipoyllysine. 2-Oxoglutarate + Thiamin diphosphate <=> 3-Carboxy-1-hydroxypropyl-ThPP + CO2 (R00621, EC 1.2.4.2). Catalysed by 2-oxoglutarate dehydrogenase E1 component: 107413485. Then: 3-Carboxy-1-hydroxypropyl-ThPP + Enzyme N6-(lipoyl)lysine <=> [Dihydrolipoyllysine-residue succinyltransferase] S-succinyldihydrolipoyllysine + Thiamin diphosphate (R03316, EC 1.2.4.2). Catalysed by 2-oxoglutarate dehydrogenase E1 component: 107413485. Alternatively: 2-Oxoglutarate + Enzyme N6-(lipoyl)lysine <=> [Dihydrolipoyllysine-residue succinyltransferase] S-succinyldihydrolipoyllysine + CO2 (R01700, EC 1.2.4.2). Catalysed by 2-oxoglutarate dehydrogenase E1 component: 107413485.
Step 5: [Dihydrolipoyllysine-residue succinyltransferase] S-succinyldihydrolipoyllysine => Succinyl-CoA + Enzyme N6-(dihydrolipoyl)lysine. Succinyl-CoA + Enzyme N6-(dihydrolipoyl)lysine <=> CoA + [Dihydrolipoyllysine-residue succinyltransferase] S-succinyldihydrolipoyllysine (R02570, EC 2.3.1.61). Catalysed by 2-oxoglutarate dehydrogenase E2 component (dihydrolipoamide succinyltransferase): 107409183, 107414183.
Step 6: Enzyme N6-(dihydrolipoyl)lysine => Enzyme N6-(lipoyl)lysine. Enzyme N6-(dihydrolipoyl)lysine + NAD+ <=> Enzyme N6-(lipoyl)lysine + NADH + H+ (R07618, EC 1.8.1.4). Catalysed by dihydrolipoyl dehydrogenase: 107433276, 107433340.
Step 7: Succinyl-CoA <=> Succinate. GTP + Succinate + CoA <=> GDP + Orthophosphate + Succinyl-CoA (R00432, EC 6.2.1.4). Catalysed by succinyl-CoA synthetase alpha subunit: 107417844; succinyl-CoA synthetase beta subunit: 107425789. Alternatively: ITP + Succinate + CoA <=> IDP + Orthophosphate + Succinyl-CoA (R00727, EC 6.2.1.4). Catalysed by succinyl-CoA synthetase alpha subunit: 107417844; succinyl-CoA synthetase beta subunit: 107425789.
Step 8: Succinate <=> Fumarate. Quinone + Succinate <=> Hydroquinone + Fumarate (R02164, EC 1.3.5.1). Catalysed by succinate dehydrogenase (ubiquinone) flavoprotein subunit: 107424596; succinate dehydrogenase (ubiquinone) iron-sulfur subunit: 107415271, 107432004; succinate dehydrogenase (ubiquinone) cytochrome b560 subunit: sdh3 (27215257); succinate dehydrogenase (ubiquinone) subunit 4: sdh4 (27215292).
Step 9: Fumarate <=> (S)-Malate. (S)-Malate <=> Fumarate + H2O (R01082, EC 4.2.1.2). Catalysed by fumarate hydratase, class II: 125424046.
Step 10: (S)-Malate <=> Oxaloacetate. (S)-Malate + NAD+ <=> Oxaloacetate + NADH + H+ (R00342, EC 1.1.1.37). Catalysed by malate dehydrogenase: 107422883, 107424209, 107424214, 107424221, 112492492, 132799075; malate dehydrogenase: 107419247, 107424991, 107427480, 107432538.

C4-dicarboxylic acid cycle, NAD - malic enzyme type (module M00171, complete in this genome)
Step 1: Phosphoenolpyruvate => Oxaloacetate. Orthophosphate + Oxaloacetate <=> H2O + Phosphoenolpyruvate + CO2 (R00345, EC 4.1.1.31). Catalysed by phosphoenolpyruvate carboxylase: 107417169, 107429574, 107432540.
Step 2: Oxaloacetate <=> L-Aspartate. L-Aspartate + 2-Oxoglutarate <=> Oxaloacetate + L-Glutamate (R00355, EC 2.6.1.1). Catalysed by aspartate aminotransferase, cytoplasmic: 107420693, 107420694; aspartate aminotransferase, mitochondrial: 107431017, 125421882.
Step 3: L-Aspartate <=> Oxaloacetate. Reaction R00355 (107420693, 107420694, 107431017, 125421882), as in step 2 of module M00171.
Step 4: Oxaloacetate <=> (S)-Malate. Reaction R00342 (107422883, 107424209, 107424214, 107424221, 112492492, 132799075, 107419247, 107424991, 107427480, 107432538), as in step 10 of module M00009.
Step 5: (S)-Malate <=> Pyruvate. (S)-Malate + NAD+ <=> Pyruvate + CO2 + NADH + H+ (R00214, EC 1.1.1.39). Catalysed by malate dehydrogenase (decarboxylating): 107421706, 107434740.
Step 6: Pyruvate <=> L-Alanine. L-Alanine + 2-Oxoglutarate <=> Pyruvate + L-Glutamate (R00258, EC 2.6.1.2). Catalysed by alanine transaminase: 107434241; glutamate--glyoxylate aminotransferase: 107428611.
Step 7: L-Alanine <=> Pyruvate. Reaction R00258 (107434241, 107428611), as in step 6 of module M00171.
Step 8: Pyruvate => Phosphoenolpyruvate. ATP + Pyruvate + Orthophosphate <=> AMP + Phosphoenolpyruvate + Diphosphate (R00206, EC 2.7.9.1). Catalysed by pyruvate, orthophosphate dikinase: 107423358.

Glyoxylate cycle (module M00012, complete in this genome)
Step 1: Acetyl-CoA + Oxaloacetate <=> Citrate. Reaction R00351 (107416375, 107435083), as in step 1 of module M00009.
Step 2: Citrate => cis-Aconitate. Reaction R01325 (107409695, 107424464, 107433052, 107433060), as in step 2 of module M00009.
Step 3: cis-Aconitate => Isocitrate. Reaction R01900 (107409695, 107424464, 107433052, 107433060), as in step 2 of module M00009.
Step 4: Isocitrate => Glyoxylate. Isocitrate <=> Succinate + Glyoxylate (R00479, EC 4.1.3.1). Catalysed by isocitrate/methylisocitrate lyase: 107417040.
Step 5: Acetyl-CoA + Glyoxylate <=> (S)-Malate. (S)-Malate + CoA <=> Acetyl-CoA + H2O + Glyoxylate (R00472, EC 2.3.3.9). Catalysed by malate synthase: 107415024.
Step 6: (S)-Malate <=> Oxaloacetate. Reaction R00342 (107422883, 107424209, 107424214, 107424221, 112492492, 132799075, 107419247, 107424991, 107427480, 107432538), as in step 10 of module M00009.

C4-dicarboxylic acid cycle, NADP - malic enzyme type (module M00172, complete in this genome)
Step 1: Phosphoenolpyruvate => Oxaloacetate. Reaction R00345 (107417169, 107429574, 107432540), as in step 1 of module M00171.
Step 2: Oxaloacetate <=> (S)-Malate. (S)-Malate + NADP+ <=> Oxaloacetate + NADPH + H+ (R00343, EC 1.1.1.82). Catalysed by malate dehydrogenase (NADP+): 107413281.
Step 3: (S)-Malate <=> Pyruvate + CO2. (S)-Malate + NADP+ <=> Pyruvate + CO2 + NADPH + H+ (R00216, EC 1.1.1.40). Catalysed by malate dehydrogenase (oxaloacetate-decarboxylating)(NADP+): 107420388, 107432838, 107435345.
Step 4: Pyruvate => Phosphoenolpyruvate. Reaction R00206 (107423358), as in step 8 of module M00171.

Glycine cleavage system (module M00621, complete in this genome)
Step 1: Glycine + Lipoylprotein <=> [Protein]-S8-aminomethyldihydrolipoyllysine + CO2 (R03425, EC 1.4.4.2). Catalysed by glycine cleavage system P protein (glycine dehydrogenase): 107420125.
Step 2: [Protein]-S8-aminomethyldihydrolipoyllysine + Tetrahydrofolate <=> Dihydrolipoylprotein + 5,10-Methylenetetrahydrofolate + Ammonia (R04125, EC 2.1.2.10). Catalysed by glycine cleavage system T protein (aminomethyltransferase): 107404484.
Step 3: Dihydrolipoylprotein => Lipoylprotein. Dihydrolipoylprotein + NAD+ <=> Lipoylprotein + NADH + H+ (R03815, EC 1.8.1.4). Catalysed by dihydrolipoyl dehydrogenase: 107433276, 107433340.
Step 4: From the substrate of step 2: Glycine + Tetrahydrofolate => Ammonia + 5,10-Methylenetetrahydrofolate. Reaction R01221 (107420125, 107433276, 107433340, 107404484, 107416860, 107419686, 107430490), as in step 10 of module M00532.

Serine biosynthesis, glycerate-3P => serine (module M00020, complete in this genome)
Step 1: 3-Phospho-D-glycerate => 3-Phosphonooxypyruvate. 3-Phospho-D-glycerate + NAD+ <=> 3-Phosphonooxypyruvate + NADH + H+ (R01513, EC 1.1.1.95). Catalysed by D-3-phosphoglycerate dehydrogenase / 2-oxoglutarate reductase: 107406999, 107433022.
Step 2: 3-Phosphonooxypyruvate => O-Phospho-L-serine. O-Phospho-L-serine + 2-Oxoglutarate <=> 3-Phosphonooxypyruvate + L-Glutamate (R04173, EC 2.6.1.52). Catalysed by phosphoserine aminotransferase: 107424359.
Step 3: O-Phospho-L-serine => L-Serine. O-Phospho-L-serine + H2O <=> L-Serine + Orthophosphate (R00582, EC 3.1.3.3). Catalysed by phosphoserine phosphatase: 107419044.

Cysteine biosynthesis, serine => cysteine (module M00021, complete in this genome)
Step 1: L-Serine => O-Acetyl-L-serine. L-Serine + Acetyl-CoA <=> O-Acetyl-L-serine + CoA (R00586, EC 2.3.1.30). Catalysed by serine O-acetyltransferase: 107403316, 107403319, 107415427, 107424031, 107424304.
Step 2: O-Acetyl-L-serine + Hydrogen sulfide => L-Cysteine. O-Acetyl-L-serine + Hydrogen sulfide <=> L-Cysteine + Acetate (R00897, EC 2.5.1.47). Catalysed by cysteine synthase: 107407249, 107407262, 107407993, 107412265, 107412269, 107412275, 107423175; L-3-cyanoalanine synthase/ cysteine synthase: 107404050.

Malonate semialdehyde pathway, propanoyl-CoA => acetyl-CoA (module M00013, partly present)
Step 1: Propanoyl-CoA => Propenoyl-CoA. Reaction R04432 or R12356. No gene is listed for this step.
Step 2: Propenoyl-CoA => 3-Hydroxypropionyl-CoA. Reaction R03045. No gene is listed for this step.
Step 3: 3-Hydroxypropionyl-CoA => 3-Hydroxypropanoate. 3-Hydroxypropanoate + CoA <=> 3-Hydroxypropionyl-CoA + H2O (R03158, EC 3.1.2.4). Catalysed by 3-hydroxyisobutyryl-CoA hydrolase: 107412886, 107412891, 107412943, 107416122, 107419751, 107424200, 107424205, 107429442, 107431861.
Step 4: 3-Hydroxypropanoate => 3-Oxopropanoate. 3-Hydroxypropanoate + NAD+ <=> 3-Oxopropanoate + NADH + H+ (R01608, EC 1.1.1.59). Catalysed by 3-hydroxyisobutyrate/3-hydroxypropionate dehydrogenase: 107405710.
Step 5: 3-Oxopropanoate => Acetyl-CoA. 3-Oxopropanoate + CoA + NAD+ <=> Acetyl-CoA + CO2 + NADH + H+ (R00705, EC 1.2.1.18, 1.2.1.27). Catalysed by malonate-semialdehyde dehydrogenase (acetylating) / methylmalonate-semialdehyde dehydrogenase: 107426539, 125424115. Alternatively: 3-Oxopropanoate + CoA + NADP+ <=> Acetyl-CoA + CO2 + NADPH + H+ (R00706, EC 1.2.1.18). Catalysed by malonate-semialdehyde dehydrogenase (acetylating) / methylmalonate-semialdehyde dehydrogenase: 107426539, 125424115.

Further reactions
Acetyl-CoA => Malonyl-CoA. ATP + Acetyl-CoA + HCO3- <=> ADP + Orthophosphate + Malonyl-CoA (R00742, EC 6.4.1.2). Catalysed by acetyl-CoA carboxylase, biotin carboxylase subunit: 107417663; acetyl-CoA carboxylase carboxyl transferase subunit alpha: 107430748; acetyl-CoA carboxylase carboxyl transferase subunit beta: accD (27963856); acetyl-CoA carboxylase biotin carboxyl carrier protein: 107412493, 107415896.
Succinate semialdehyde <=> 4-Hydroxybutanoic acid. 4-Hydroxybutanoic acid + NADP+ <=> Succinate semialdehyde + H+ + NADPH (R09281, EC 1.1.1.-). Catalysed by glyoxylate/succinic semialdehyde reductase: 107415818, 107425230.
Acetoacetyl-CoA <=> Acetyl-CoA. 2 Acetyl-CoA <=> CoA + Acetoacetyl-CoA (R00238, EC 2.3.1.9). Catalysed by acetyl-CoA C-acetyltransferase: 107415786, 107416820.
Acetate => Acetyl-CoA. ATP + Acetate + CoA <=> AMP + Diphosphate + Acetyl-CoA (R00235, EC 6.2.1.1). Catalysed by acetyl-CoA synthetase: 107427952; acetate/butyrate---CoA ligase: 107433245.
Formate + Tetrahydrofolate => 10-Formyltetrahydrofolate. Tetrahydrofolate + Formate + ATP <=> ADP + Orthophosphate + 10-Formyltetrahydrofolate (R00943, EC 6.3.4.3). Catalysed by formate--tetrahydrofolate ligase: 107415101.
10-Formyltetrahydrofolate => 5,10-Methenyltetrahydrofolate. 5,10-Methenyltetrahydrofolate + H2O <=> 10-Formyltetrahydrofolate + H+ (R01655, EC 3.5.4.9). Catalysed by methylenetetrahydrofolate dehydrogenase (NADP+) / methenyltetrahydrofolate cyclohydrolase: 107423575, 107426272, 107431212.
5,10-Methenyltetrahydrofolate => 5,10-Methylenetetrahydrofolate. 5,10-Methylenetetrahydrofolate + NADP+ <=> 5,10-Methenyltetrahydrofolate + NADPH (R01220, EC 1.5.1.5). Catalysed by methylenetetrahydrofolate dehydrogenase (NADP+) / methenyltetrahydrofolate cyclohydrolase: 107423575, 107426272, 107431212.
5,10-Methylenetetrahydrofolate => 5-Methyltetrahydrofolate. 5-Methyltetrahydrofolate + NAD+ <=> 5,10-Methylenetetrahydrofolate + NADH + H+ (R07168, EC 1.5.1.54). Catalysed by methylenetetrahydrofolate reductase (NADH): 107423516.
Oxaloacetate => Phosphoenolpyruvate. ATP + Oxaloacetate <=> ADP + Phosphoenolpyruvate + CO2 (R00341, EC 4.1.1.49). Catalysed by phosphoenolpyruvate carboxykinase (ATP): 107421398, 107425119.
D-Ribose 5-phosphate <=> 5-Phospho-alpha-D-ribose 1-diphosphate. ATP + D-Ribose 5-phosphate <=> AMP + 5-Phospho-alpha-D-ribose 1-diphosphate (R01049, EC 2.7.6.1). Catalysed by ribose-phosphate pyrophosphokinase: 107429559, 107430459.
2-Oxoglutarate <=> L-Glutamate. L-Glutamate + NADP+ + H2O <=> 2-Oxoglutarate + Ammonia + NADPH + H+ (R00248, EC 1.4.1.3). Catalysed by glutamate dehydrogenase (NAD(P)+): 107414132, 107430369, 107432686.
Pyruvate => Acetyl-CoA. Pyruvate + CoA + NAD+ <=> Acetyl-CoA + CO2 + NADH + H+ (R00209, EC 1.2.1.104). Catalysed by pyruvate dehydrogenase E1 component subunit alpha: 107423789, 107428751; pyruvate dehydrogenase E1 component subunit beta: 107412550, 107435245; dihydrolipoyl dehydrogenase: 107433276, 107433340; pyruvate dehydrogenase E2 component (dihydrolipoyllysine-residue acetyltransferase): 107413093, 107421602, 107425265, 107429424.
(S)-3-Hydroxybutanoyl-CoA <=> Acetoacetyl-CoA. (S)-3-Hydroxybutanoyl-CoA + NADP+ <=> Acetoacetyl-CoA + NADPH + H+ (R01976, EC 1.1.1.157). Catalysed by 3-hydroxybutyryl-CoA dehydrogenase: 107422411.
D-Glyceraldehyde 3-phosphate => 3-Phospho-D-glycerate. D-Glyceraldehyde 3-phosphate + NADP+ + H2O <=> 3-Phospho-D-glycerate + NADPH + H+ (R01058, EC 1.2.1.9). Catalysed by glyceraldehyde-3-phosphate dehydrogenase (NADP+): 107420303, 107426779.
2-Oxoglutarate => Succinyl-CoA. 2-Oxoglutarate + CoA + NAD+ <=> Succinyl-CoA + CO2 + NADH + H+ (R08549, EC 1.2.1.105). Catalysed by 2-oxoglutarate dehydrogenase E1 component: 107413485; dihydrolipoyl dehydrogenase: 107433276, 107433340; 2-oxoglutarate dehydrogenase E2 component (dihydrolipoamide succinyltransferase): 107409183, 107414183.
alpha-D-Glucose 6-phosphate <=> beta-D-Fructose 6-phosphate (R02740, EC 5.3.1.9). Catalysed by glucose-6-phosphate isomerase: 107411169, 107420275.
L-Serine => Ammonia + Pyruvate. L-Serine <=> Pyruvate + Ammonia (R00220, EC 4.3.1.19). Catalysed by threonine dehydratase: 107432042.
Formate => CO2. Formate + NAD+ <=> H+ + CO2 + NADH (R00519, EC 1.17.1.9). Catalysed by formate dehydrogenase: 107415423.
D-Gluconic acid => 6-Phospho-D-gluconate. ATP + D-Gluconic acid <=> ADP + 6-Phospho-D-gluconate (R01737, EC 2.7.1.12). Catalysed by gluconokinase: 107414803, 107414851, 107435752.
Formaldehyde => Formate. S-Formylglutathione + H2O <=> Formate + Glutathione (R00527, EC 3.1.2.12). Catalysed by S-formylglutathione hydrolase: 107431629.
Formaldehyde => Formate. S-(Hydroxymethyl)glutathione + NAD+ <=> S-Formylglutathione + NADH + H+ (R06983, EC 1.1.1.284). Catalysed by S-(hydroxymethyl)glutathione dehydrogenase / alcohol dehydrogenase: 107414727, 107419804, 107419805, 107420743, 107426469.
Formamide => Formate + Ammonia. Formamide + H2O <=> Formate + Ammonia (R00524, EC 3.5.1.49). Catalysed by formamidase: 107424923, 107424966.

Modules complete in this genome
Serine biosynthesis, glycerate-3P => serine (M00020)
Cysteine biosynthesis, serine => cysteine (M00021)
Citrate cycle, first carbon oxidation, oxaloacetate => 2-oxoglutarate (M00010)
Citrate cycle, second carbon oxidation, 2-oxoglutarate => oxaloacetate (M00011)
Glyoxylate cycle (M00012)
Glycolysis, core module involving three-carbon compounds (M00002)
Pentose phosphate pathway (Pentose phosphate cycle) (M00004)
PRPP biosynthesis, ribose-5P => PRPP (M00005)
Pentose phosphate pathway, oxidative phase, glucose-6P => ribulose-5P (M00006)
Glycolysis (Embden-Meyerhof pathway), glucose => pyruvate (M00001)
Pentose phosphate pathway, non-oxidative phase, fructose-6P => ribose-5P (M00007)
Citrate cycle (TCA cycle, Krebs cycle) (M00009)
C4-dicarboxylic acid cycle, phosphoenolpyruvate carboxykinase type (M00170)
C4-dicarboxylic acid cycle, NAD - malic enzyme type (M00171)
C4-dicarboxylic acid cycle, NADP - malic enzyme type (M00172)
Glycine cleavage system (M00621)
Photorespiration (M00532)
CAM (Crassulacean acid metabolism), dark (M00168)
Pyruvate oxidation, pyruvate => acetyl-CoA (M00307)
Reductive pentose phosphate cycle (Calvin cycle) (M00165)
CAM (Crassulacean acid metabolism), light (M00169)
